AGORA2 Klebsiella pneumoniae subsp pneumoniae KPNIH17: Tyrosine metabolism
Organism: Klebsiella pneumoniae subsp pneumoniae KPNIH17
22 reactions and 56 genes.
Reactions are grouped by the subsystem they have in other AGORA2 strains.

reaction | equation | compartment | EC | gene rule | PMID
34DHOXPEGOX: 3, 4-Dihydroxyphenylethyleneglycol:NAD+ Oxidoreductase | 3,4-Dihydroxymandelaldehyde + H+ + NADH <=> 3,4-Dihydroxyphenylethyleneglycol + NAD+ | cytoplasm | 1.1.1.1 | KPNIH17_RS0128580 or WP_002901258.1 or KPNIH17_RS14200 or KPNIH17_RS12740 or KPNIH17_RS05855 or WP_004151585.1 or KPNIH17_RS16685 or WP_002886990.1 or WP_002901714.1 or KPNIH17_RS13530 or WP_002904422.1 or WP_004151164.1 or WP_004151427.1 or KPNIH17_RS04005 | -
3HPHACOX: 3-Hydroxyphenylacetate,NADH:oxygen oxidoreductase (3-hydroxylating) | 3-Hydroxyphenylacetate + H+ + NADH + O2 => (3,4-dihydroxyphenyl)acetate + H2O + NAD+ | cytoplasm | 1.14.13.3 | KPNIH17_RS19515 or WP_002887467.1 | -
DHPDO: 3,4-dihydroxyphenylacetate 2,3-dioxygenase | (3,4-dihydroxyphenyl)acetate + O2 => 5-Carboxymethyl-2-hydroxymuconate semialdehyde + H+ | cytoplasm | 1.13.11.15 | WP_002887492.1 or KPNIH17_RS19485 or WP_002887492.1 or KPNIH17_RS19485 | -
4C2HM6SADH: 4 carboxy 2 hydroxymuconate 6 semialdehyde dehydrogenase | 5-Carboxymethyl-2-hydroxymuconate semialdehyde + H2O + NAD+ => 5-Carboxymethyl-2-hydroxymuconate + 2 H+ + NADH | cytoplasm | 1.1.1.312 | WP_002887494.1 or KPNIH17_RS19480 | -
5CM2HMUDI: 5 carboxymethyl 2 hydroxymuconate delta isomerase | 5-Carboxymethyl-2-hydroxymuconate <=> 5-Carboxy-2-oxohept-3-enedioate | cytoplasm | 5.3.3.10 | KPNIH17_RS19490 | -
5C2O3EDDC: 5 carboxy 2 oxohept 3 enedioate decarboxylation | 5-Carboxy-2-oxohept-3-enedioate + H+ => 2-Hydroxyhepta-2-4-dienedioate + CO2 | cytoplasm | 4.1.1.68 | KPNIH17_RS19470 or KPNIH17_RS19475 | -
HHDDI: 2-hydroxyhepta-2,4-diene-1,7-dioate isomerase | 2-Hydroxyhepta-2-4-dienedioate <=> 2-Oxohept-3-ene-1,7-dioate | cytoplasm | 4.1.1.68 | WP_002887500.1 or KPNIH17_RS19475 or KPNIH17_RS19470 or WP_002887498.1 | -
OHEDH: 2-oxo-hept-3-ene-1,7-dioate hydratase | 2-Oxohept-3-ene-1,7-dioate + H2O => 2,4-Dihydroxyhept-2-enedioate | cytoplasm | 4.2.1.- | WP_002887487.1 or KPNIH17_RS19495 | -
DHEDAA: 2,4-dihydroxyhept-2-ene-1,7-dioic acid aldolase | 2,4-Dihydroxyhept-2-enedioate => Pyruvate + Succinic semialdehyde | cytoplasm | 4.1.2.52 | KPNIH17_RS19500 | -
DCT: Dopachrome Tautomerase | L-dopachromate <=> 5,6-dihydroxyindole-2-carboxylate | cytoplasm | 5.3.3.12 | KPNIH17_RS05970 | -
L_AROND: Arogenate dehydrogenase (NAD+) | L-Arogenate + NAD+ <=> CO2 + NADH + L-tyrosine | cytoplasm | 1.3.1.43 | 1128951.3.1338_10_23.peg | -
2IMZS: 2-iminoacetate synthase | S-Adenosyl-L-methionine + NADPH + L-tyrosine <=> 5-Deoxyadenosine + H+ + Iminoglycine + L-methionine + NADP+ + p-Cresol | cytoplasm | - | 1128951.3.4937.peg | -
TYRTA: Tyrosine Transaminase | 2-Oxoglutarate + L-tyrosine <=> 3-(4-hydroxyphenyl)pyruvate + L-glutamate | cytoplasm | 2.6.1.1, 2.6.1.5, 2.6.1.57, 2.6.1.9 | 1128951.3.1100_21.peg or 1128951.3.1118_21.peg or 1128951.3.1444_21.peg or 1128951.3.2501_21.peg or 1128951.3.2505_16.peg or 1128951.3.2966_21.peg or 1128951.3.3405_16.peg or 1128951.3.3473_21.peg or 1128951.3.5327_20.peg or 1128951.3.650_21.peg or 1128951.3.651_21.peg | -
34HPPOR: 4-Hydroxyphenylpyruvate:Oxygen Oxidoreductase | 3-(4-hydroxyphenyl)pyruvate + O2 => CO2 + homogentisate | cytoplasm | 1.13.11.27 | WP_004151843.1 or KPNIH17_RS13885 or KPNIH17_RS13885 or WP_004151843.1 | -
34HPPORdc: 4-Hydroxyphenylpyruvate:oxygen oxidoreductase (decarboxylating) | 2 3-(4-hydroxyphenyl)pyruvate + O2 => 2 4-hydroxyphenylacetate + 2 CO2 | cytoplasm | - | WP_002896406.1 | -
4HP34DHPD: 4-hydroxyphenylacetate,nadh[c]:oxygen oxidoreductase (3-hydroxylating) | 4-hydroxyphenylacetate + H+ + NADH + O2 => (3,4-dihydroxyphenyl)acetate + H2O + NAD+ | cytoplasm | 1.14.13.3 | WP_002887467.1 or KPNIH17_RS19515 | -
MPTI: 3-Maleylpyruvate cis-trans-isomerase | Maleylpyruvate <=> 3-Fumarylpyruvate | cytoplasm | - | WP_002891856.1 or WP_002920140.1 | -
PPND: prephenate dehydrogenase | NAD+ + Prephenate => 3-(4-hydroxyphenyl)pyruvate + CO2 + NADH | cytoplasm | 1.3.1.12 | 1128951.3.1338_10_23.peg | -
PPND2: PrephenateNADP+ oxidoreductase(decarboxylating) | NADP+ + Prephenate => 3-(4-hydroxyphenyl)pyruvate + CO2 + NADPH | cytoplasm | 1.3.1.13 | KPNIH17_RS20990 | -
PTPT: ATP:[protein]-L-tyrosine O-phosphotransferase (receptor-type) | ATP + H+ + Protein tyrosine <=> Protein Tyrosine Phosphate + ADP | cytoplasm | - | WP_002888340.1 or WP_004150925.1 or WP_004152838.1 or WP_002906026.1 or WP_004141189.1 or WP_002917727.1 | -
RE2124C: Catechol O-Methyltransferase | S-Adenosyl-L-methionine + Tyramine => N-methyltyraminium + S-Adenosyl-L-homocysteine + H+ | cytoplasm | 2.1.1.6 | KPNIH17_RS19575 | -
TYROXDAc: Tyramine:Oxygen Oxidoreductase (Deaminating) (Flavin-Containing) (Cytosol) | H2O + O2 + Tyramine => (4-hydroxyphenyl)acetaldehyde + Hydrogen peroxide + Ammonium | cytoplasm | 1.4.3.21, 1.4.3.4, 1.4.9.2, 1.4.99.4 | KPNIH17_RS15180 | -